Path2Models BMID000000140954: Pentose phosphate pathway
Organism: Anaplasma marginale (strain Florida)
10 reactions and 7 genes.
The model assigns no subsystems; reactions are grouped by the KEGG pathway of their KEGG reaction, so a group may be only a fragment of its pathway. Arrows are two-way because the pipeline did not curate directions.

1. D-fructose-1,6-bisphosphate D-glyceraldehyde-3-phosphate-lyase (glycerone-phosphate-forming) (MNXR2184_i), EC 4.1.2.13
   D-fructofuranose 1,6-bisphosphate(4-) <=> D-glyceraldehyde 3-phosphate + glycerone phosphate  (intracellular)
   Genes: AMF_RS09490 [AMF_901]

2. Sedoheptulose-7-phosphate:D-glyceraldehyde-3-phosphate glycolaldehyde transferase (MNXR56324_i), EC 2.2.1.1
   sedoheptulose 7-phosphate(2-) + D-glyceraldehyde 3-phosphate <=> D-xylulose 5-phosphate(2-) + D-ribose 5-phosphate  (intracellular)
   Genes: tkt [AMF_638]

3. ATP:D-ribose-5-phosphate diphosphotransferase (MNXR55861_i), EC 2.7.6.1
   H(+) + AMP + 5-phosphoribosyl diphosphate <=> ATP + D-ribose 5-phosphate  (intracellular)
   Genes: AMF_RS08930 [AMF_784]

4. D-ribose-5-phosphate aldose-ketose-isomerase (MNXR55894_i), EC 5.3.1.20, 5.3.1.6
   D-ribulose 5-phosphate(2-) <=> D-ribose 5-phosphate  (intracellular)
   Genes: AMF_RS07205 [AMF_425]

5. D-Ribulose-5-phosphate 3-epimerase (MNXR4653_i), EC 5.1.3.1
   D-xylulose 5-phosphate(2-) <=> D-ribulose 5-phosphate(2-)  (intracellular)
   Genes: rpe [AMF_913]

6. D-Fructose 6-phosphate:D-glyceraldehyde-3-phosphate glycolaldehyde transferase (MNXR35646_i), EC 2.2.1.1
   D-xylulose 5-phosphate(2-) + D-erythrose 4-phosphate(2-) <=> D-glyceraldehyde 3-phosphate + beta-D-fructofuranose 6-phosphate(2-)  (intracellular)
   Genes: tkt [AMF_638]

7. sedoheptulose-7-phosphate:D-glyceraldehyde-3-phosphate glyceronetransferase (MNXR35645_i), EC 2.2.1.2
   D-erythrose 4-phosphate(2-) + beta-D-fructofuranose 6-phosphate(2-) <=> sedoheptulose 7-phosphate(2-) + D-glyceraldehyde 3-phosphate  (intracellular)
   Genes: fsa [AMF_498]

8. D-Fructose-1,6-bisphosphate 1-phosphohydrolase (MNXR39683_i), EC 3.1.3.11
   H2O + D-fructofuranose 1,6-bisphosphate(4-) <=> beta-D-fructofuranose 6-phosphate(2-) + phosphate  (intracellular)
   Genes: glpX [AMF_738]

9. ATP:D-fructose-6-phosphate 1-phosphotransferase (MNXR39694_i), EC 2.7.1.11
   H(+) + D-fructofuranose 1,6-bisphosphate(4-) + ADP <=> ATP + beta-D-fructofuranose 6-phosphate(2-)  (intracellular)
   Genes: glpX [AMF_738]

10. ADP:D-fructose-6-phosphate 1-phosphotransferase (MNXR39702_i), EC 2.7.1.146
   H(+) + AMP + D-fructofuranose 1,6-bisphosphate(4-) <=> ADP + beta-D-fructofuranose 6-phosphate(2-)  (intracellular)
   Genes: glpX [AMF_738]

Genes: AMF_RS09490, glpX, AMF_RS08930, tkt, AMF_RS07205, rpe, fsa